Fatty Acid Metabolism in an organism or community that the file does not name
Subsystem of L_paracasei (cdanielmachado/carveme_paper), a genome-scale metabolic model of an organism or community that the file does not name. It holds 3 reactions.
The model file names no subsystems; reactions are grouped by the subsystem or pathway that their identifiers have in BiGG, VMH, KEGG or MetaCyc, so a group may be only a fragment of its pathway.

reaction | equation | compartment | EC | gene rule | PMID
FAO11 | ATP + 8 CoA + 6 FAD + 7 H2O + Hexadecenoate (n-C16:1) + 7 NAD+ -> 8 Acetyl-CoA + AMP + 6 FADH2 + 7 H+ + 7 NADH + Diphosphate | cytosol | - | - | -
FAS140: Fatty acid synthase  n C140 | Dodecanoate (n-C12:0) + 3 H+ + Malonyl-CoA + 2 NADPH -> CO2 + CoA + H2O + 2 NADP+ + Tetradecanoate (n-C14:0) | cytosol | 2.3.1.85 | - | -
PLCD | H2O + Phosphatidyl 1D myo inositol -> 1,2-Diacyl-sn-glycerol (dihexadecanoyl, n-C16:0) + H+ + 1D-myo-Inositol 1-phosphate | cytosol | - | - | -